Thiamine metabolism in Acinetobacter baumannii AB TG2031
Subsystem of AGORA2 Acinetobacter baumannii AB TG2031, a genome-scale metabolic model of Acinetobacter baumannii AB TG2031, version 2.01. It holds 13 reactions and 14 genes.

1. 4-amino-5-hydroxymethyl-2-methylpyrimidine synthetase (AHMMPS)
   5-amino-1-(5-phospho-D-ribosyl)imidazole + H2O → 4-Amino-5-hydroxymethyl-2-methylpyrimidine + glycolaldehyde + 0.5 O2 + phosphate  (cytosol)
   Genes: B777_RS0109400
   MetaNetX MNXR80464

2. hydroxymethylpyrimidine kinase (ATP) (HMPK1), EC 2.7.1.49
   4-Amino-5-hydroxymethyl-2-methylpyrimidine + ATP → 4-Amino-2-methyl-5-phosphomethylpyrimidine + ADP + H+  (cytosol)
   Genes: B777_RS0103110
   MetaNetX MNXR2985

3. phosphomethylpyrimidine kinase (PMPK), EC 2.7.4.7
   4-Amino-2-methyl-5-phosphomethylpyrimidine + ATP → 2-Methyl-4-amino-5-hydroxymethylpyrimidine diphosphate + ADP  (cytosol)
   Genes: 1221280.3.601_18.peg
   MetaNetX MNXR69768

4. thiamine-phosphate diphosphorylase (TMPPP), EC 2.5.1.3
   2-Methyl-4-amino-5-hydroxymethylpyrimidine diphosphate + 4-Methyl-5-(2-phosphoethyl)-thiazole + H+ → Diphosphate + Thiamin monophosphate  (cytosol)
   Genes: B777_RS0111585
   MetaNetX MNXR55960

5. thiamine-phosphate kinase (TMPK), EC 2.7.4.16
   ATP + Thiamin monophosphate → ADP + Thiamine diphosphate  (cytosol)
   Genes: B777_RS0110280

6. Thiamine-phosphate diphosphorylase (TMPPP_1)
   2-Methyl-4-amino-5-hydroxymethylpyrimidine diphosphate + 4-Methyl-5-[2-(phosphonooxy)ethyl]-1,3-thiazole-2-carboxylate + 2 H+ ⇌ CO2 + Diphosphate + Thiamin monophosphate  (cytosol)
   Genes: 1221280.3.2258_5.peg

7. 4-amino-2-methyl-5-phosphomethylpyrimidine synthetase (AMPMS2)
   5-amino-1-(5-phospho-D-ribosyl)imidazole + H2O + NAD+ → 4-Amino-2-methyl-5-phosphomethylpyrimidine + 2 Formate + 3 H+ + NADH  (cytosol)
   MetaNetX MNXR68362

8. 4-amino-2-methyl-5-phosphomethylpyrimidine synthetase (AMPMS3)
   5-amino-1-(5-phospho-D-ribosyl)imidazole + S-Adenosyl-L-methionine → 4-Amino-2-methyl-5-phosphomethylpyrimidine + carbon monoxide + 5-Deoxyadenosine + Formate + 2 H+ + L-methionine  (cytosol)
   Genes: 1221280.3.1840_16.peg

9. Glycine oxidase (GLYO), EC 1.4.3.19
   Glycine + O2 → Hydrogen peroxide + Iminoglycine  (cytosol)
   Genes: 1221280.3.2795.peg
   MetaNetX MNXR94114

10. Thiazole synthase (DXYTST)
   1-deoxy-D-xylulose 5-phosphate + Iminoglycine + Thiocarboxy-[ThiS protein] ⇌ 2-[(2R,5Z)-2-Carboxy-4-methylthiazol-5(2H)-ylidene]ethyl phosphate + 2 H2O + H+ + [ThiS protein]  (cytosol)
   Genes: 1221280.3.2501.peg

11. Glycine oxidase (GLYO1), EC 1.4.3.19, 1.4.3.3
   Glycine + H2O + O2 → glyoxylate + Hydrogen peroxide + Ammonium  (cytosol)
   Genes: B777_RS0114390

12. hydroxyethylthiazole kinase (HETZK), EC 2.7.1.50
   4-Methyl-5-(2-hydroxyethyl)-thiazole + ATP → 4-Methyl-5-(2-phosphoethyl)-thiazole + ADP + H+  (cytosol)
   Genes: B777_RS0114140
   MetaNetX MNXR2946

13. thiazole phosphate synthesis (THZPSN)
   ATP + L-cysteine + 1-deoxy-D-xylulose 5-phosphate + L-tyrosine → 4-Hydroxy-benzyl alcohol + 4-Methyl-5-(2-phosphoethyl)-thiazole + L-alanine + AMP + CO2 + H2O + H+ + Diphosphate  (cytosol)
   Genes: unknown gene and B777_RS0112855 and B777_RS0105520 and unknown genes and B777_RS0112850
   MetaNetX MNXR69971

Genes: B777_RS0109400, 1221280.3.1840_16.peg, 1221280.3.2501.peg, 1221280.3.2795.peg, B777_RS0114390, B777_RS0114140, B777_RS0103110, 1221280.3.601_18.peg, B777_RS0112855, B777_RS0105520, B777_RS0112850, B777_RS0110280, B777_RS0111585, 1221280.3.2258_5.peg